Cardiolipin Biosynthesis CL(i-14:0/18:0/18:2(9Z,11Z)/i-24:0) (SMP0240216, PW241966)

Organism: Homo sapiens
Category: Metabolite Pathway / Metabolic

Reactions among these elements
1. Dihydroxyacetone phosphate + NADH => Glycerol 3-phosphate + NAD; enzyme: Glycerol-3-phosphate dehydrogenase [NAD(+)], cytoplasmic (GPD1)
2. Isotetradecanoyl-CoA + Glycerol 3-phosphate => Coenzyme A + LysoPA(i-14:0/0:0); enzyme: Glycerol-3-phosphate acyltransferase (GPAM)

Proteins
Glycerol-3-phosphate dehydrogenase [NAD(+)], cytoplasmic (GPD1, P21695); 1-Acyl-sn-glycerol-3-phosphate acyltransferase epsilon (AGPAT5, Q9NUQ2); Phosphatidate cytidylyltransferase 2 (CDS2, O95674); CDP-diacylglycerol--glycerol-3-phosphate 3-phosphatidyltransferase, mitochondrial (PGS1, Q32NB8); Phosphatidylglycerophosphatase and protein-tyrosine phosphatase 1 (PTPMT1, Q8WUK0); Cardiolipin synthase (CRLS1, Q9UJA2); Glycerol-3-phosphate acyltransferase

Genes in the diagram
GPAM

Metabolites
CDP-DG(18:2(9Z,11Z)/i-24:0); Coenzyme A; Cytidine monophosphate; Cytidine triphosphate; Dihydroxyacetone phosphate; Glycerol 3-phosphate; Hydrogen Ion; Isotetradecanoyl-CoA; LysoPA(i-14:0/0:0); NAD; NADH; PG(16:0/16:0); Phosphate; Pyrophosphate; Stearoyl-CoA; Water

Summary
Cardiolipin (CL) is an important component of the inner mitochondrial membrane where it constitutes about 20% of the total lipid composition. It is essential for the optimal function of numerous enzymes that are involved in mitochondrial energy metabolism (Wikipedia). Cardiolipin biosynthesis occurs mainly in the mitochondria, but there also exists an alternative synthesis route for CDP-diacylglycerol that takes place in the endoplasmic reticulum. This second route may supplement this pathway. All membrane-localized enzymes are coloured dark green in the image. First, dihydroxyacetone phosphate (or glycerone phosphate) from glycolysis is used by the cytosolic enzyme glycerol-3-phosphate dehydrogenase [NAD(+)] to synthesize sn-glycerol 3-phosphate. Second, the mitochondrial outer membrane enzyme glycerol-3-phosphate acyltransferase esterifies an acyl-group to the sn-1 position of sn-glycerol 3-phosphate to form 1-acyl-sn-glycerol 3-phosphate (lysophosphatidic acid or LPA). Third, the enzyme 1-acyl-sn-glycerol-3-phosphate acyltransferase converts LPA into phosphatidic acid (PA or 1,2-diacyl-sn-glycerol 3-phosphate) by esterifying an acyl-group to the sn-2 position of the glycerol backbone. PA is then transferred to the inner mitochondrial membrane to continue cardiolipin synthesis. Fourth, magnesium-dependent phosphatidate cytidylyltransferase catalyzes the conversion of PA into CDP-diacylglycerol. Fifth, CDP-diacylglycerol--glycerol-3-phosphate 3-phosphatidyltransferase synthesizes phosphatidylglycerophosphate (PGP). Sixth, phosphatidylglycerophosphatase and protein-tyrosine phosphatase dephosphorylates PGP to form phosphatidylglycerol (PG). Last, cardiolipin synthase catalyzes the synthesis of cardiolipin by transferring a phosphatidyl group from a second CDP-diacylglycerol to PG. It requires a divalent metal cation cofactor.

References
PMID 16678169, PMID 21173190, PMID 22409430, PMID 16460752, PMID 24549054, PMID 7772607, PMID 14702039, PMID 17974005